Cholesterol metabolism in Enterococcus faecalis SF100
Subsystem of AGORA2 Enterococcus faecalis SF100, a genome-scale metabolic model of Enterococcus faecalis SF100, version 2.01. It holds 4 reactions and 5 genes.

- Dimethylallyl diphosphate + Isopentenyl diphosphate -> Geranyl diphosphate + Diphosphate in the cytosol. Dimethylallyltranstransferase (EC 2.5.1.1), encoded by unknown genes and UKY_RS09230 and unknown gene.
- Geranyl diphosphate + Isopentenyl diphosphate -> Farnesyl diphosphate + Diphosphate in the cytosol. Geranyltranstransferase (EC 2.5.1.10), encoded by unknown genes and UKY_RS09230 and unknown gene.
- Farnesyl diphosphate + Isopentenyl diphosphate -> 2-trans,6-trans,10-trans-geranylgeranyl diphosphate(3-) + Diphosphate in the cytosol. Farnesyltranstransferase (EC 2.5.1.29), encoded by (UKY_RS14485 or UKY_RS04630) or UKY_RS04625.
- Farnesyl diphosphate + Isopentenyl diphosphate -> Diphosphate + trans,trans,cis-Geranylgeranyl diphosphate in the cytosol. Farnesyltranstransferase (Trans, Trans, Cis-Geranylgeranyl Diphosphate-Generating) (EC 2.5.1.-), encoded by UKY_RS16030.